Cardiolipin Biosynthesis CL(i-12:0/14:0/a-15:0/i-15:0) (SMP0675898)

Organism: Rattus norvegicus
Category: Metabolite Pathway / Metabolic
Propagated by homology from SMP0231083

Description:
Cardiolipin (CL) is an important component of the inner mitochondrial membrane where it constitutes about 20% of the total lipid composition. It is essential for the optimal function of numerous enzymes that are involved in mitochondrial energy metabolism (Wikipedia). Cardiolipin biosynthesis occurs mainly in the mitochondria, but there also exists an alternative synthesis route for CDP-diacylglycerol that takes place in the endoplasmic reticulum. This second route may supplement this pathway. All membrane-localized enzymes are coloured dark green in the image. First, dihydroxyacetone phosphate (or glycerone phosphate) from glycolysis is used by the cytosolic enzyme glycerol-3-phosphate dehydrogenase [NAD(+)] to synthesize sn-glycerol 3-phosphate. Second, the mitochondrial outer membrane enzyme glycerol-3-phosphate acyltransferase esterifies an acyl-group to the sn-1 position of sn-glycerol 3-phosphate to form 1-acyl-sn-glycerol 3-phosphate (lysophosphatidic acid or LPA). Third, the enzyme 1-acyl-sn-glycerol-3-phosphate acyltransferase converts LPA into phosphatidic acid (PA or 1,2-diacyl-sn-glycerol 3-phosphate) by esterifying an acyl-group to the sn-2 position of the glycerol backbone. PA is then transferred to the inner mitochondrial membrane to continue cardiolipin synthesis. Fourth, magnesium-dependent phosphatidate cytidylyltransferase catalyzes the conversion of PA into CDP-diacylglycerol. Fifth, CDP-diacylglycerol--glycerol-3-phosphate 3-phosphatidyltransferase synthesizes phosphatidylglycerophosphate (PGP). Sixth, phosphatidylglycerophosphatase and protein-tyrosine phosphatase dephosphorylates PGP to form phosphatidylglycerol (PG). Last, cardiolipin synthase catalyzes the synthesis of cardiolipin by transferring a phosphatidyl group from a second CDP-diacylglycerol to PG. It requires a divalent metal cation cofactor.

References:
PMID 15057822, PMID 22673903, PMID 15489334, PMID 15632090